Pathway: Glycerophospholipid metabolism - Cutibacterium acnes HL096PA1
KEGG pathway pach00564
Organism: Cutibacterium acnes HL096PA1 (Prokaryotes > Bacteria > Actinomycetota > Cutibacterium)
Genes are placed on KEGG's reference pathway by orthology. The organism may not use every step.
Class: Metabolism > Lipid metabolism

## Reactions
- Phosphatidate => CDP-diacylglycerol. CTP + Phosphatidate <=> Diphosphate + CDP-diacylglycerol (R01799, EC 2.7.7.41). Catalysed by phosphatidate cytidylyltransferase: PAGK_0661.
- sn-Glycero-3-phosphocholine => sn-Glycerol 3-phosphate + Choline. sn-Glycero-3-phosphocholine + H2O <=> Choline + sn-Glycerol 3-phosphate (R01030, EC 3.1.4.46). Catalysed by glycerophosphoryl diester phosphodiesterase: PAGK_0929.
- sn-Glycerol 3-phosphate <=> Glycerone phosphate. sn-Glycerol 3-phosphate + NAD+ <=> Glycerone phosphate + NADH + H+ (R00842, EC 1.1.1.94). Catalysed by glycerol-3-phosphate dehydrogenase (NAD(P)+): PAGK_2224.
- 1-Acyl-sn-glycerol 3-phosphate => Phosphatidate. Phosphatidate + CoA <=> 1-Acyl-sn-glycerol 3-phosphate + Acyl-CoA (R02241, EC 2.3.1.51). Catalysed by 1-acyl-sn-glycerol-3-phosphate acyltransferase: PAGK_0820, PAGK_1403, PAGK_2142.
- Glycerone phosphate => sn-Glycerol 1-phosphate. sn-Glycerol 1-phosphate + NAD+ <=> Glycerone phosphate + NADH + H+ (R05679, EC 1.1.1.261). Catalysed by glycerol-1-phosphate dehydrogenase [NAD(P)+]: PAGK_0690, PAGK_2228.
- Glycerone phosphate => sn-Glycerol 1-phosphate. sn-Glycerol 1-phosphate + NADP+ <=> Glycerone phosphate + NADPH + H+ (R05680, EC 1.1.1.261). Catalysed by glycerol-1-phosphate dehydrogenase [NAD(P)+]: PAGK_0690, PAGK_2228.
- sn-Glycerol 3-phosphate <=> Glycerone phosphate. sn-Glycerol 3-phosphate + NADP+ <=> Glycerone phosphate + NADPH + H+ (R00844, EC 1.1.1.94). Catalysed by glycerol-3-phosphate dehydrogenase (NAD(P)+): PAGK_2224.
- sn-Glycerol 3-phosphate <=> Glycerone phosphate. sn-Glycerol 3-phosphate + FAD <=> Glycerone phosphate + FADH2 (R00848, EC 1.1.5.3). Catalysed by glycerol-3-phosphate dehydrogenase: PAGK_2154; glycerol-3-phosphate dehydrogenase subunit B: PAGK_2153; glycerol-3-phosphate dehydrogenase subunit C: PAGK_2152.
- sn-Glycero-3-phosphoethanolamine => Ethanolamine + sn-Glycerol 3-phosphate. sn-Glycero-3-phosphoethanolamine + H2O <=> Ethanolamine + sn-Glycerol 3-phosphate (R01470, EC 3.1.4.46). Catalysed by glycerophosphoryl diester phosphodiesterase: PAGK_0929.
- CDP-diacylglycerol => Phosphatidylglycerophosphate. CDP-diacylglycerol + sn-Glycerol 3-phosphate <=> CMP + Phosphatidylglycerophosphate (R01801, EC 2.7.8.5). Catalysed by CDP-diacylglycerol---glycerol-3-phosphate 3-phosphatidyltransferase: PAGK_1146.
- CDP-diacylglycerol + Phosphatidylglycerol => Cardiolipin. Phosphatidylglycerol + CDP-diacylglycerol <=> Cardiolipin + CMP (R02030, EC 2.7.8.41). Catalysed by cardiolipin synthase (CMP-forming): PAGK_1074.
- Phosphatidylglycerol => Cardiolipin. 2 Phosphatidylglycerol <=> Cardiolipin + Glycerol (R07390, EC 2.7.8.-). Catalysed by cardiolipin synthase A/B: PAGK_1690.
